Model Exported from COBRA Toolbox (emilpaulitz/PCM): MetaCyc:L-leucine biosynthesis
Organism: Arabidopsis thaliana
6 reactions and 9 genes.

reaction | equation | compartment | EC | gene rule | PMID
L-Leucine:2-oxoglutarate aminotransferase | alpha-Ketoglutarate, 2-Oxoglutarate + L-Leucine ⇌ Glutamate + 4-Methyl-2-oxopentanoate | chloroplast | 2.6.1.42 | GH714_016044 or lcl_JAAGAX010000013.1_prot_KAF2295642.1_3154 or lcl_JAAGAX010000018.1_prot_KAF2283812.1_1502 | -
acetyl-CoA:3-methyl-2-oxobutanoate C-acetyltransferase (thioester-hydrolysing, carboxymethyl-forming); | H2O, water + [FA0705] CoA 2:0 [Acetyl coenzyme A] + 3-Methyl-2-oxobutanoate → CoA + H+, proton + alpha-Isopropylmalate | chloroplast | 2.3.3.13 | GH714_008681 or lcl_JAAGAX010000002.1_prot_KAF2322213.1_251 | -
2-Isopropylmalate hydro-lyase | 2 H+, proton + alpha-Isopropylmalate ⇌ H2O, water + 2-Isopropylmaleate | chloroplast | 4.2.1.33 | (lcl_JAAGAX010000011.1_prot_KAF2299073.1_800 or lcl_JAAGAX010000011.1_prot_KAF2299076.1_671) and lcl_JAAGAX010000017.1_prot_KAF2285556.1_161 | -
3-Isopropylmalate hydro-lyase | 2 H+, proton + (2R,3S)-3-Isopropylmalate ⇌ H2O, water + 2-Isopropylmaleate | chloroplast | 4.2.1.33 | (lcl_JAAGAX010000011.1_prot_KAF2299073.1_800 or lcl_JAAGAX010000011.1_prot_KAF2299076.1_671) and lcl_JAAGAX010000017.1_prot_KAF2285556.1_161 | -
(2R,3S)-3-isopropylmalate:NAD+ oxidoreductase | NAD+ + H+, proton + (2R,3S)-3-Isopropylmalate → NADH + (2S)-2-Isopropyl-3-oxosuccinate | chloroplast | 1.1.1.85 | GH714_024383 | -
2-Oxo-4-methyl-3-carboxypentanoate decarboxylation | (2S)-2-Isopropyl-3-oxosuccinate → CO2, carbon dioxide + H+, proton + 4-Methyl-2-oxopentanoate | chloroplast | 1.1.1.85 | GH714_024383 | -